# Metabolic pathways - Saccharolobus islandicus Y.G.57.14 (part 1 of 5)
KEGG pathway siy01100
Organism: Saccharolobus islandicus Y.G.57.14 (Prokaryotes > Archaea > Thermoproteota > Saccharolobus)
Genes are placed on KEGG's reference pathway by orthology. The organism may not use every step.
Class: Pathway map

## Hydroxypropionate-hydroxybutylate cycle (module M00375, complete in this genome)
1. Acetyl-CoA <=> Malonyl-CoA. ATP + Acetyl-CoA + HCO3- <=> ADP + Orthophosphate + Malonyl-CoA (R00742, EC 6.4.1.2). Catalysed by acetyl-CoA/propionyl-CoA carboxylase: YG5714_0257; acetyl-CoA/propionyl-CoA carboxylase: YG5714_0255; biotin carboxyl carrier protein: YG5714_0256.
2. Malonyl-CoA <=> 3-Oxopropanoate. 3-Oxopropanoate + CoA + NADP+ <=> Malonyl-CoA + NADPH + H+ (R00740, EC 1.2.1.75). Catalysed by malonyl-CoA/succinyl-CoA reductase (NADPH): YG5714_2976.
3. 3-Oxopropanoate <=> 3-Hydroxypropanoate. 3-Hydroxypropanoate + NADP+ <=> 3-Oxopropanoate + NADPH + H+ (R09289, EC 1.1.1.298). Catalysed by 3-hydroxypropionate dehydrogenase (NADP+): YG5714_1494.
4. 3-Hydroxypropanoate <=> 3-Hydroxypropionyl-CoA. 3-Hydroxypropionyl-CoA + Diphosphate + AMP <=> 3-Hydroxypropanoate + CoA + ATP (R09286, EC 6.2.1.36). Catalysed by 3-hydroxypropionyl-coenzyme A synthetase: YG5714_2284.
5. 3-Hydroxypropionyl-CoA <=> Propenoyl-CoA. 3-Hydroxypropionyl-CoA <=> Propenoyl-CoA + H2O (R03045, EC 4.2.1.116, 4.2.1.17). Catalysed by enoyl-CoA hydratase: YG5714_2864; 3-hydroxypropionyl-coenzyme A dehydratase: YG5714_1486.
6. Propenoyl-CoA <=> Propanoyl-CoA. Propanoyl-CoA + NADP+ <=> Propenoyl-CoA + NADPH + H+ (R00919, EC 1.3.1.84). Catalysed by acryloyl-coenzyme A reductase: YG5714_0289, YG5714_1372.
7. Propanoyl-CoA <=> (S)-Methylmalonyl-CoA. ATP + Propanoyl-CoA + HCO3- <=> ADP + Orthophosphate + (S)-Methylmalonyl-CoA (R01859, EC 6.4.1.3). Catalysed by acetyl-CoA/propionyl-CoA carboxylase: YG5714_0257; acetyl-CoA/propionyl-CoA carboxylase: YG5714_0255; biotin carboxyl carrier protein: YG5714_0256.
8. (S)-Methylmalonyl-CoA <=> (R)-Methylmalonyl-CoA. (R)-Methylmalonyl-CoA <=> (S)-Methylmalonyl-CoA (R02765, EC 5.1.99.1). Catalysed by methylmalonyl-CoA/ethylmalonyl-CoA epimerase: YG5714_0220.
9. (R)-Methylmalonyl-CoA <=> Succinyl-CoA (R00833, EC 5.4.99.2). Catalysed by methylmalonyl-CoA mutase, N-terminal domain: YG5714_0219; methylmalonyl-CoA mutase, C-terminal domain: YG5714_0078.
10. Succinyl-CoA <=> Succinate semialdehyde. Succinyl-CoA + NADPH + H+ <=> Succinate semialdehyde + NADP+ + CoA (R09280, EC 1.2.1.76). Catalysed by malonyl-CoA/succinyl-CoA reductase (NADPH): YG5714_2976; succinyl-CoA reductase: YG5714_1027.
11. Succinate semialdehyde <=> 4-Hydroxybutanoic acid. 4-Hydroxybutanoic acid + NADP+ <=> Succinate semialdehyde + H+ + NADPH (R09281, EC 1.1.1.-). Catalysed by succinate semialdehyde reductase (NADPH): YG5714_1723.
12. 4-Hydroxybutanoic acid <=> 4-Hydroxybutyryl-CoA. 4-Hydroxybutanoic acid + ATP + CoA <=> 4-Hydroxybutyryl-CoA + AMP + Diphosphate (R09279, EC 6.2.1.40). Catalysed by 4-hydroxybutyrate---CoA ligase (AMP-forming): YG5714_0492.
13. 4-Hydroxybutyryl-CoA <=> Crotonoyl-CoA. 4-Hydroxybutyryl-CoA <=> Crotonoyl-CoA + H2O (R10782, EC 4.2.1.120). Catalysed by 4-hydroxybutyryl-CoA dehydratase / vinylacetyl-CoA-Delta-isomerase: YG5714_0299, YG5714_2751.
14. Crotonoyl-CoA <=> (S)-3-Hydroxybutanoyl-CoA. (S)-3-Hydroxybutanoyl-CoA <=> Crotonoyl-CoA + H2O (R03026, EC 4.2.1.17). Catalysed by enoyl-CoA hydratase: YG5714_2864; enoyl-CoA hydratase / 3-hydroxyacyl-CoA dehydrogenase: YG5714_0307, YG5714_0806, YG5714_2501, YG5714_2588.
15. (S)-3-Hydroxybutanoyl-CoA <=> Acetoacetyl-CoA. (S)-3-Hydroxybutanoyl-CoA + NAD+ <=> Acetoacetyl-CoA + NADH + H+ (R01975, EC 1.1.1.35). Catalysed by enoyl-CoA hydratase / 3-hydroxyacyl-CoA dehydrogenase: YG5714_0307, YG5714_0806, YG5714_2501, YG5714_2588.
16. Acetoacetyl-CoA <=> Acetyl-CoA. 2 Acetyl-CoA <=> CoA + Acetoacetyl-CoA (R00238, EC 2.3.1.16, 2.3.1.9). Catalysed by acetyl-CoA C-acetyltransferase: YG5714_0177, YG5714_0817, YG5714_1016, YG5714_1017, YG5714_1590, YG5714_2586, YG5714_2791, YG5714_2863; acetyl-CoA acyltransferase: YG5714_0290.

## Citrate cycle (TCA cycle, Krebs cycle) (module M00009, complete in this genome)
1. Acetyl-CoA + Oxaloacetate <=> Citrate. Citrate + CoA <=> Acetyl-CoA + H2O + Oxaloacetate (R00351, EC 2.3.3.1). Catalysed by citrate synthase: YG5714_2901.
2. Citrate <=> Isocitrate. Citrate <=> cis-Aconitate + H2O (R01325, EC 4.2.1.3). Catalysed by aconitate hydratase: YG5714_1127. Then: Isocitrate <=> cis-Aconitate + H2O (R01900, EC 4.2.1.3). Catalysed by aconitate hydratase: YG5714_1127. Alternatively: Citrate <=> Isocitrate (R01324, EC 4.2.1.3). Catalysed by aconitate hydratase: YG5714_1127.
3. Isocitrate <=> 2-Oxoglutarate. Isocitrate + NADP+ <=> Oxalosuccinate + NADPH + H+ (R01899, EC 1.1.1.42). Catalysed by isocitrate dehydrogenase: YG5714_2980. Then: Oxalosuccinate <=> 2-Oxoglutarate + CO2 (R00268, EC 1.1.1.42). Catalysed by isocitrate dehydrogenase: YG5714_2980. Alternatively: Isocitrate + NADP+ <=> 2-Oxoglutarate + CO2 + NADPH + H+ (R00267, EC 1.1.1.42). Catalysed by isocitrate dehydrogenase: YG5714_2980.
4. 2-Oxoglutarate + Enzyme N6-(lipoyl)lysine => [Dihydrolipoyllysine-residue succinyltransferase] S-succinyldihydrolipoyllysine. Reaction R00621 then R03316 or R01700. No gene is listed for this step.
5. [Dihydrolipoyllysine-residue succinyltransferase] S-succinyldihydrolipoyllysine => Succinyl-CoA + Enzyme N6-(dihydrolipoyl)lysine. Reaction R02570. No gene is listed for this step.
6. Enzyme N6-(dihydrolipoyl)lysine <=> Enzyme N6-(lipoyl)lysine. Enzyme N6-(dihydrolipoyl)lysine + NAD+ <=> Enzyme N6-(lipoyl)lysine + NADH + H+ (R07618, EC 1.8.1.4). Catalysed by dihydrolipoyl dehydrogenase: YG5714_0803, YG5714_1101, YG5714_2924.
- Alternative to steps 4-5: 2-Oxoglutarate <=> Succinyl-CoA. 2 Reduced ferredoxin + Succinyl-CoA + CO2 + 2 H+ <=> 2 Oxidized ferredoxin + 2-Oxoglutarate + CoA (R01197, EC 1.2.7.11, 1.2.7.3). Catalysed by 2-oxoglutarate/2-oxoacid ferredoxin oxidoreductase subunit alpha: YG5714_2645; 2-oxoglutarate/2-oxoacid ferredoxin oxidoreductase subunit beta: YG5714_2644.
7. Succinyl-CoA <=> Succinate. ATP + Succinate + CoA <=> ADP + Orthophosphate + Succinyl-CoA (R00405, EC 6.2.1.5). Catalysed by succinyl-CoA synthetase alpha subunit: YG5714_0277; succinyl-CoA synthetase beta subunit: YG5714_0278.
8. Succinate <=> Fumarate. Quinone + Succinate <=> Hydroquinone + Fumarate (R02164, EC 1.3.5.1). Catalysed by succinate dehydrogenase flavoprotein subunit: YG5714_0159; succinate dehydrogenase iron-sulfur subunit: YG5714_0160; succinate dehydrogenase cytochrome b subunit: YG5714_0161; succinate dehydrogenase subunit D: YG5714_0162.
9. Fumarate <=> (S)-Malate. (S)-Malate <=> Fumarate + H2O (R01082, EC 4.2.1.2). Catalysed by fumarate hydratase, class II: YG5714_1142.
10. (S)-Malate <=> Oxaloacetate. (S)-Malate + NAD+ <=> Oxaloacetate + NADH + H+ (R00342, EC 1.1.1.37). Catalysed by malate dehydrogenase: YG5714_2905.

## Histidine biosynthesis, PRPP => histidine (module M00026, complete in this genome)
1. 5-Phospho-alpha-D-ribose 1-diphosphate <=> 1-(5-Phospho-D-ribosyl)-ATP. 1-(5-Phospho-D-ribosyl)-ATP + Diphosphate <=> ATP + 5-Phospho-alpha-D-ribose 1-diphosphate (R01071, EC 2.4.2.17). Catalysed by ATP phosphoribosyltransferase: YG5714_1543.
2. 1-(5-Phospho-D-ribosyl)-ATP <=> Phosphoribosyl-AMP. 1-(5-Phospho-D-ribosyl)-ATP + H2O <=> Phosphoribosyl-AMP + Diphosphate (R04035, EC 3.6.1.31). Catalysed by phosphoribosyl-ATP pyrophosphohydrolase: YG5714_1538.
3. Phosphoribosyl-AMP <=> 5-(5-Phospho-D-ribosylaminoformimino)-1-(5-phosphoribosyl)-imidazole-4-carboxamide. Phosphoribosyl-AMP + H2O <=> 5-(5-Phospho-D-ribosylaminoformimino)-1-(5-phosphoribosyl)-imidazole-4-carboxamide (R04037, EC 3.5.4.19). Catalysed by phosphoribosyl-AMP cyclohydrolase: YG5714_1536.
4. 5-(5-Phospho-D-ribosylaminoformimino)-1-(5-phosphoribosyl)-imidazole-4-carboxamide <=> N-(5'-Phospho-D-1'-ribulosylformimino)-5-amino-1-(5''-phospho-D-ribosyl)-4-imidazolecarboxamide (R04640, EC 5.3.1.16). Catalysed by phosphoribosylformimino-5-aminoimidazole carboxamide ribotide isomerase: YG5714_1542.
5. N-(5'-Phospho-D-1'-ribulosylformimino)-5-amino-1-(5''-phospho-D-ribosyl)-4-imidazolecarboxamide <=> D-erythro-1-(Imidazol-4-yl)glycerol 3-phosphate. N-(5'-Phospho-D-1'-ribulosylformimino)-5-amino-1-(5''-phospho-D-ribosyl)-4-imidazolecarboxamide + L-Glutamine <=> D-erythro-1-(Imidazol-4-yl)glycerol 3-phosphate + 1-(5'-Phosphoribosyl)-5-amino-4-imidazolecarboxamide + L-Glutamate (R04558, EC 4.3.2.10). Catalysed by imidazole glycerol-phosphate synthase subunit HisF: YG5714_1540; imidazole glycerol-phosphate synthase subunit HisH: YG5714_1537.
6. D-erythro-1-(Imidazol-4-yl)glycerol 3-phosphate <=> 3-(Imidazol-4-yl)-2-oxopropyl phosphate. D-erythro-1-(Imidazol-4-yl)glycerol 3-phosphate <=> 3-(Imidazol-4-yl)-2-oxopropyl phosphate + H2O (R03457, EC 4.2.1.19). Catalysed by imidazoleglycerol-phosphate dehydratase / histidinol-phosphatase: YG5714_1541.
7. 3-(Imidazol-4-yl)-2-oxopropyl phosphate <=> L-Histidinol phosphate. L-Histidinol phosphate + 2-Oxoglutarate <=> 3-(Imidazol-4-yl)-2-oxopropyl phosphate + L-Glutamate (R03243, EC 2.6.1.9). Catalysed by histidinol-phosphate aminotransferase: YG5714_1544, YG5714_1749.
8. L-Histidinol phosphate <=> L-Histidinol. L-Histidinol phosphate + H2O <=> L-Histidinol + Orthophosphate (R03013, EC 3.1.3.15). Catalysed by imidazoleglycerol-phosphate dehydratase / histidinol-phosphatase: YG5714_1541.
9. L-Histidinol <=> L-Histidinal. L-Histidinol + NAD+ <=> L-Histidinal + NADH + H+ (R03012, EC 1.1.1.23). Catalysed by histidinol dehydrogenase: YG5714_1539.
10. L-Histidinal <=> L-Histidine. L-Histidinal + H2O + NAD+ <=> L-Histidine + NADH + H+ (R01163, EC 1.1.1.23). Catalysed by histidinol dehydrogenase: YG5714_1539.

## Gluconeogenesis, oxaloacetate => fructose-6P (module M00003, complete in this genome)
1. Oxaloacetate <=> Phosphoenolpyruvate. GTP + Oxaloacetate <=> GDP + Phosphoenolpyruvate + CO2 (R00431, EC 4.1.1.32). Catalysed by phosphoenolpyruvate carboxykinase (GTP): YG5714_0393. Alternatively: ITP + Oxaloacetate <=> IDP + Phosphoenolpyruvate + CO2 (R00726, EC 4.1.1.32). Catalysed by phosphoenolpyruvate carboxykinase (GTP): YG5714_0393.
2. Phosphoenolpyruvate <=> 2-Phospho-D-glycerate. 2-Phospho-D-glycerate <=> Phosphoenolpyruvate + H2O (R00658, EC 4.2.1.11). Catalysed by enolase 1/2/3: YG5714_1302.
3. 2-Phospho-D-glycerate <=> 3-Phospho-D-glycerate (R01518, EC 5.4.2.11, 5.4.2.12). Catalysed by 2,3-bisphosphoglycerate-dependent phosphoglycerate mutase: YG5714_0053; 2,3-bisphosphoglycerate-independent phosphoglycerate mutase: YG5714_1803.
4. 3-Phospho-D-glycerate <=> 3-Phospho-D-glyceroyl phosphate. ATP + 3-Phospho-D-glycerate <=> ADP + 3-Phospho-D-glyceroyl phosphate (R01512, EC 2.7.2.3). Catalysed by phosphoglycerate kinase: YG5714_1584.
5. 3-Phospho-D-glyceroyl phosphate <=> D-Glyceraldehyde 3-phosphate. D-Glyceraldehyde 3-phosphate + Orthophosphate + NAD+ <=> 3-Phospho-D-glyceroyl phosphate + NADH + H+ (R01061, EC 1.2.1.59). Catalysed by glyceraldehyde-3-phosphate dehydrogenase (NAD(P)+) (phosphorylating): YG5714_1585. Alternatively: D-Glyceraldehyde 3-phosphate + Orthophosphate + NADP+ <=> 3-Phospho-D-glyceroyl phosphate + NADPH + H+ (R01063, EC 1.2.1.59). Catalysed by glyceraldehyde-3-phosphate dehydrogenase (NAD(P)+) (phosphorylating): YG5714_1585.
6. D-Glyceraldehyde 3-phosphate <=> Glycerone phosphate (R01015, EC 5.3.1.1). Catalysed by triosephosphate isomerase (TIM): YG5714_2898.
7. Glycerone phosphate + D-Glyceraldehyde 3-phosphate <=> D-Fructose 1,6-bisphosphate. D-Fructose 1,6-bisphosphate <=> Glycerone phosphate + D-Glyceraldehyde 3-phosphate (R01068, EC 4.1.2.13). Catalysed by fructose 1,6-bisphosphate aldolase/phosphatase: YG5714_1931; fructose-bisphosphate aldolase, class I: YG5714_2265.
8. D-Fructose 1,6-bisphosphate <=> D-Fructose 6-phosphate. D-Fructose 1,6-bisphosphate + H2O <=> D-Fructose 6-phosphate + Orthophosphate (R00762, EC 3.1.3.11). Catalysed by fructose 1,6-bisphosphate aldolase/phosphatase: YG5714_1931.

## Deoxyribonucleotide biosynthesis, ADP/GDP/CDP/UDP => dATP/dGTP/dCTP/dUTP (module M00053, complete in this genome)
1. ADP <=> dADP. dADP + Thioredoxin disulfide + H2O <=> Thioredoxin + ADP (R02017, EC 1.17.4.1). Catalysed by ribonucleoside-diphosphate reductase alpha chain: YG5714_1278; ribonucleoside-diphosphate reductase beta chain: YG5714_0292.
2. dADP <=> dATP. ATP + dADP <=> ADP + dATP (R01137, EC 2.7.4.6). Catalysed by nucleoside-diphosphate kinase: YG5714_1984.
3. New starting compound: GDP <=> dGDP. dGDP + Thioredoxin disulfide + H2O <=> GDP + Thioredoxin (R02019, EC 1.17.4.1). Catalysed by ribonucleoside-diphosphate reductase alpha chain: YG5714_1278; ribonucleoside-diphosphate reductase beta chain: YG5714_0292.
4. dGDP <=> dGTP. ATP + dGDP <=> ADP + dGTP (R01857, EC 2.7.4.6). Catalysed by nucleoside-diphosphate kinase: YG5714_1984.
5. New starting compound: CDP <=> dCDP. dCDP + Thioredoxin disulfide + H2O <=> Thioredoxin + CDP (R02024, EC 1.17.4.1). Catalysed by ribonucleoside-diphosphate reductase alpha chain: YG5714_1278; ribonucleoside-diphosphate reductase beta chain: YG5714_0292.
6. dCDP <=> dCTP. ATP + dCDP <=> ADP + dCTP (R02326, EC 2.7.4.6). Catalysed by nucleoside-diphosphate kinase: YG5714_1984.
7. New starting compound: UDP <=> dUDP. dUDP + Thioredoxin disulfide + H2O <=> Thioredoxin + UDP (R02018, EC 1.17.4.1). Catalysed by ribonucleoside-diphosphate reductase alpha chain: YG5714_1278; ribonucleoside-diphosphate reductase beta chain: YG5714_0292.
8. dUDP <=> dUTP. ATP + dUDP <=> ADP + dUTP (R02331, EC 2.7.4.6). Catalysed by nucleoside-diphosphate kinase: YG5714_1984.

## Semi-phosphorylative Entner-Doudoroff pathway, gluconate/galactonate => glycerate-3P (module M00633, complete in this genome)
1. D-Gluconic acid <=> 2-Dehydro-3-deoxy-D-gluconate. D-Gluconic acid <=> 2-Dehydro-3-deoxy-D-gluconate + H2O (R01538, EC 4.2.1.140). Catalysed by gluconate/galactonate dehydratase: YG5714_2288, YG5714_2823.
2. 2-Dehydro-3-deoxy-D-gluconate <=> 2-Dehydro-3-deoxy-6-phospho-D-gluconate. ATP + 2-Dehydro-3-deoxy-D-gluconate <=> ADP + 2-Dehydro-3-deoxy-6-phospho-D-gluconate (R01541, EC 2.7.1.178). Catalysed by 2-dehydro-3-deoxyglucono/galactono-kinase: YG5714_2290.
3. 2-Dehydro-3-deoxy-6-phospho-D-gluconate <=> D-Glyceraldehyde 3-phosphate + Pyruvate (R05605, EC 4.1.2.55). Catalysed by 2-dehydro-3-deoxy-phosphogluconate/2-dehydro-3-deoxy-6-phosphogalactonate aldolase: YG5714_2289.
4. New starting compound: D-Galactonate <=> 2-Dehydro-3-deoxy-D-galactonate. D-Galactonate <=> 2-Dehydro-3-deoxy-D-galactonate + H2O (R03033, EC 4.2.1.140). Catalysed by gluconate/galactonate dehydratase: YG5714_2288, YG5714_2823.
5. 2-Dehydro-3-deoxy-D-galactonate <=> 2-Dehydro-3-deoxy-6-phospho-D-galactonate. ATP + 2-Dehydro-3-deoxy-D-galactonate <=> ADP + 2-Dehydro-3-deoxy-6-phospho-D-galactonate (R03387, EC 2.7.1.178). Catalysed by 2-dehydro-3-deoxyglucono/galactono-kinase: YG5714_2290.
6. 2-Dehydro-3-deoxy-6-phospho-D-galactonate <=> D-Glyceraldehyde 3-phosphate. 2-Dehydro-3-deoxy-6-phospho-D-galactonate <=> Pyruvate + D-Glyceraldehyde 3-phosphate (R01064, EC 4.1.2.55). Catalysed by 2-dehydro-3-deoxy-phosphogluconate/2-dehydro-3-deoxy-6-phosphogalactonate aldolase: YG5714_2289.
7. D-Glyceraldehyde 3-phosphate <=> 3-Phospho-D-glycerate. D-Glyceraldehyde 3-phosphate + NADP+ + H2O <=> 3-Phospho-D-glycerate + NADPH + H+ (R01058, EC 1.2.1.90). Catalysed by glyceraldehyde-3-phosphate dehydrogenase [NAD(P)+]: YG5714_2291. Alternatively: D-Glyceraldehyde 3-phosphate + NAD+ + H2O <=> 3-Phospho-D-glycerate + NADH + H+ (R10860, EC 1.2.1.90). Catalysed by glyceraldehyde-3-phosphate dehydrogenase [NAD(P)+]: YG5714_2291.

## C5 isoprenoid biosynthesis, mevalonate pathway (module M00095, complete in this genome)
1. Acetyl-CoA <=> Acetoacetyl-CoA. Reaction R00238 (YG5714_0177, YG5714_0817, YG5714_1016, YG5714_1017, YG5714_1590, YG5714_2586, YG5714_2791, YG5714_2863, YG5714_0290), as in step 16 of module M00375.
2. Acetoacetyl-CoA + Acetyl-CoA <=> (S)-3-Hydroxy-3-methylglutaryl-CoA. (S)-3-Hydroxy-3-methylglutaryl-CoA + CoA <=> Acetyl-CoA + H2O + Acetoacetyl-CoA (R01978, EC 2.3.3.10). Catalysed by hydroxymethylglutaryl-CoA synthase: YG5714_1591.
3. (S)-3-Hydroxy-3-methylglutaryl-CoA <=> (R)-Mevalonate. (R)-Mevalonate + CoA + 2 NADP+ <=> (S)-3-Hydroxy-3-methylglutaryl-CoA + 2 NADPH + 2 H+ (R02082, EC 1.1.1.34). Catalysed by hydroxymethylglutaryl-CoA reductase (NADPH): YG5714_1588.
4. (R)-Mevalonate <=> (R)-5-Phosphomevalonate. ATP + (R)-Mevalonate <=> ADP + (R)-5-Phosphomevalonate (R02245, EC 2.7.1.36). Catalysed by mevalonate kinase: YG5714_1838.
5. (R)-5-Phosphomevalonate <=> (R)-5-Diphosphomevalonate. ATP + (R)-5-Phosphomevalonate <=> ADP + (R)-5-Diphosphomevalonate (R03245, EC 2.7.4.2). Catalysed by phosphomevalonate kinase: YG5714_2510.
6. (R)-5-Diphosphomevalonate <=> Isopentenyl diphosphate. ATP + (R)-5-Diphosphomevalonate <=> ADP + Orthophosphate + Isopentenyl diphosphate + CO2 (R01121, EC 4.1.1.33). Catalysed by diphosphomevalonate decarboxylase: YG5714_2509.
7. Isopentenyl diphosphate <=> Dimethylallyl diphosphate (R01123, EC 5.3.3.2). Catalysed by isopentenyl-diphosphate Delta-isomerase: YG5714_2183.

## Tryptophan biosynthesis, chorismate => tryptophan (module M00023, complete in this genome)
1. Chorismate <=> Anthranilate. Chorismate + Ammonia <=> Anthranilate + Pyruvate + H2O (R00985, EC 4.1.3.27). Catalysed by anthranilate synthase component I: YG5714_1322; anthranilate synthase component II: YG5714_1321. Alternatively: Chorismate + L-Glutamine <=> Anthranilate + Pyruvate + L-Glutamate (R00986, EC 4.1.3.27). Catalysed by anthranilate synthase component I: YG5714_1322; anthranilate synthase component II: YG5714_1321.
2. Anthranilate <=> N-(5-Phospho-D-ribosyl)anthranilate. N-(5-Phospho-D-ribosyl)anthranilate + Diphosphate <=> Anthranilate + 5-Phospho-alpha-D-ribose 1-diphosphate (R01073, EC 2.4.2.18). Catalysed by anthranilate phosphoribosyltransferase: YG5714_1324.
3. N-(5-Phospho-D-ribosyl)anthranilate <=> 1-(2-Carboxyphenylamino)-1-deoxy-D-ribulose 5-phosphate (R03509, EC 5.3.1.24). Catalysed by phosphoribosylanthranilate isomerase: YG5714_1323.
4. 1-(2-Carboxyphenylamino)-1-deoxy-D-ribulose 5-phosphate <=> Indoleglycerol phosphate. 1-(2-Carboxyphenylamino)-1-deoxy-D-ribulose 5-phosphate <=> Indoleglycerol phosphate + CO2 + H2O (R03508, EC 4.1.1.48). Catalysed by indole-3-glycerol phosphate synthase: YG5714_1320.
5. Indoleglycerol phosphate <=> L-Tryptophan. L-Serine + Indoleglycerol phosphate <=> L-Tryptophan + D-Glyceraldehyde 3-phosphate + H2O (R02722, EC 4.2.1.20). Catalysed by tryptophan synthase alpha chain: YG5714_1325; tryptophan synthase beta chain: YG5714_1079, YG5714_1326.

## De novo pyrimidine biosynthesis, glutamine (+ PRPP) => UMP (module M00051, complete in this genome)
1. L-Glutamine <=> Carbamoyl phosphate. 2 ATP + L-Glutamine + HCO3- + H2O <=> 2 ADP + Orthophosphate + L-Glutamate + Carbamoyl phosphate (R00575, EC 6.3.5.5). Catalysed by carbamoyl-phosphate synthase large subunit: YG5714_1497; carbamoyl-phosphate synthase small subunit: YG5714_1498.
2. Carbamoyl phosphate <=> N-Carbamoyl-L-aspartate. Carbamoyl phosphate + L-Aspartate <=> Orthophosphate + N-Carbamoyl-L-aspartate (R01397, EC 2.1.3.2). Catalysed by aspartate carbamoyltransferase catalytic subunit: YG5714_1522; aspartate carbamoyltransferase regulatory subunit: YG5714_1523.
3. N-Carbamoyl-L-aspartate <=> (S)-Dihydroorotate. (S)-Dihydroorotate + H2O <=> N-Carbamoyl-L-aspartate (R01993, EC 3.5.2.3). Catalysed by dihydroorotase: YG5714_1525.
4. (S)-Dihydroorotate <=> Orotate. (S)-Dihydroorotate + Fumarate <=> Orotate + Succinate (R01867, EC 1.3.98.1). Catalysed by dihydroorotate dehydrogenase (fumarate): YG5714_1526.
5. Orotate + 5-Phospho-alpha-D-ribose 1-diphosphate <=> Orotidine 5'-phosphate. Orotidine 5'-phosphate + Diphosphate <=> Orotate + 5-Phospho-alpha-D-ribose 1-diphosphate (R01870, EC 2.4.2.10). Catalysed by orotate phosphoribosyltransferase: YG5714_1521.
6. Orotidine 5'-phosphate <=> UMP. Orotidine 5'-phosphate <=> UMP + CO2 (R00965, EC 4.1.1.23). Catalysed by orotidine-5'-phosphate decarboxylase: YG5714_1520.

## Glyoxylate cycle (module M00012, complete in this genome)
1. Acetyl-CoA + Oxaloacetate <=> Citrate. Reaction R00351 (YG5714_2901), as in step 1 of module M00009.
2. Citrate <=> cis-Aconitate. Reaction R01325 (YG5714_1127), as in step 2 of module M00009.
3. cis-Aconitate <=> Isocitrate. Reaction R01900 (YG5714_1127), as in step 2 of module M00009.
4. Isocitrate <=> Glyoxylate. Isocitrate <=> Succinate + Glyoxylate (R00479, EC 4.1.3.1). Catalysed by isocitrate/methylisocitrate lyase: YG5714_0575.
5. Acetyl-CoA + Glyoxylate <=> (S)-Malate. (S)-Malate + CoA <=> Acetyl-CoA + H2O + Glyoxylate (R00472, EC 2.3.3.9). Catalysed by malate synthase: YG5714_0576.
6. (S)-Malate <=> Oxaloacetate. Reaction R00342 (YG5714_2905), as in step 10 of module M00009.

## Threonine biosynthesis, aspartate => homoserine => threonine (module M00018, complete in this genome)
1. L-Aspartate <=> 4-Phospho-L-aspartate. ATP + L-Aspartate <=> ADP + 4-Phospho-L-aspartate (R00480, EC 2.7.2.4). Catalysed by aspartate kinase: YG5714_1335.
2. 4-Phospho-L-aspartate <=> L-Aspartate 4-semialdehyde. L-Aspartate 4-semialdehyde + Orthophosphate + NADP+ <=> 4-Phospho-L-aspartate + NADPH + H+ (R02291, EC 1.2.1.11). Catalysed by aspartate-semialdehyde dehydrogenase: YG5714_1336.
3. L-Aspartate 4-semialdehyde <=> L-Homoserine. L-Homoserine + NAD+ <=> L-Aspartate 4-semialdehyde + NADH + H+ (R01773, EC 1.1.1.3). Catalysed by homoserine dehydrogenase: YG5714_1483. Alternatively: L-Homoserine + NADP+ <=> L-Aspartate 4-semialdehyde + NADPH + H+ (R01775, EC 1.1.1.3). Catalysed by homoserine dehydrogenase: YG5714_1483.
4. L-Homoserine <=> O-Phospho-L-homoserine. ATP + L-Homoserine <=> ADP + O-Phospho-L-homoserine (R01771, EC 2.7.1.39). Catalysed by homoserine kinase: YG5714_0168.
5. O-Phospho-L-homoserine <=> L-Threonine. O-Phospho-L-homoserine + H2O <=> L-Threonine + Orthophosphate (R01466, EC 4.2.3.1). Catalysed by threonine synthase: YG5714_1334, YG5714_1705.

## Lycopene biosynthesis, geranylgeranyl-PP => lycopene (module M00097, complete in this genome)
1. Geranylgeranyl diphosphate <=> Prephytoene diphosphate. 2 Geranylgeranyl diphosphate <=> Diphosphate + Prephytoene diphosphate (R02065, EC 2.5.1.32). Catalysed by 15-cis-phytoene synthase: YG5714_1668.
2. Prephytoene diphosphate <=> 15-cis-Phytoene. Prephytoene diphosphate <=> Diphosphate + 15-cis-Phytoene (R04218, EC 2.5.1.32). Catalysed by 15-cis-phytoene synthase: YG5714_1668.
3. 15-cis-Phytoene <=> 15,9'-dicis-Phytofluene. Reaction R09653. No gene is listed for this step.
4. 15,9'-dicis-Phytofluene <=> 9,15,9'-tricis-zeta-Carotene. Reaction R09654. No gene is listed for this step.
5. 9,15,9'-tricis-zeta-Carotene <=> 9,9'-dicis-zeta-Carotene. Reaction R09655. No gene is listed for this step.
6. 9,9'-dicis-zeta-Carotene <=> 7,9,9'-tricis-Neurosporene. Reaction R09656. No gene is listed for this step.
7. 7,9,9'-tricis-Neurosporene <=> 7,9,7',9'-tetracis-Lycopene. Reaction R09658. No gene is listed for this step.
8. 7,9,7',9'-tetracis-Lycopene <=> Lycopene. Reaction R07512. No gene is listed for this step.
9. From the product of step 2: 15-cis-Phytoene <=> all-trans-Phytofluene. 15-cis-Phytoene + Acceptor <=> all-trans-Phytofluene + Reduced acceptor (R09692, EC 1.3.99.28, 1.3.99.29, 1.3.99.31). Catalysed by phytoene desaturase: YG5714_1670.
10. all-trans-Phytofluene <=> all-trans-zeta-Carotene. all-trans-Phytofluene + Acceptor <=> all-trans-zeta-Carotene + Reduced acceptor (R04787, EC 1.3.99.28, 1.3.99.29, 1.3.99.31). Catalysed by phytoene desaturase: YG5714_1670.
11. all-trans-zeta-Carotene <=> all-trans-Neurosporene. all-trans-zeta-Carotene + Reduced acceptor + Oxygen <=> all-trans-Neurosporene + 2 H2O + Acceptor (R04798, EC 1.3.99.26, 1.3.99.28, 1.3.99.31). Catalysed by phytoene desaturase: YG5714_1670.
12. all-trans-Neurosporene <=> Lycopene. all-trans-Neurosporene + Reduced acceptor + Oxygen <=> Lycopene + Acceptor + 2 H2O (R04800, EC 1.3.99.26, 1.3.99.31). Catalysed by phytoene desaturase: YG5714_1670.

## Lysine biosynthesis, mediated by LysW, 2-aminoadipate => lysine (module M00031, complete in this genome)
1. L-2-Aminoadipate <=> LysW-gamma-L-alpha-aminoadipate. L-2-Aminoadipate + alpha-Aminoadipate carrier protein LysW + ATP <=> LysW-gamma-L-alpha-aminoadipate + ADP + Orthophosphate (R09775, EC 6.3.2.43). Catalysed by [lysine-biosynthesis-protein LysW]---L-2-aminoadipate ligase: YG5714_2103.
2. LysW-gamma-L-alpha-aminoadipate <=> LysW-gamma-L-alpha-aminoadipyl 6-phosphate. LysW-gamma-L-alpha-aminoadipate + ATP <=> LysW-gamma-L-alpha-aminoadipyl 6-phosphate + ADP (R09776, EC 2.7.2.17). Catalysed by [amino group carrier protein]-L-2-aminoadipate/L-glutamate 6-kinase: YG5714_2106.
3. LysW-gamma-L-alpha-aminoadipyl 6-phosphate <=> LysW-gamma-L-alpha-aminoadipate 6-semialdehyde. LysW-gamma-L-alpha-aminoadipyl 6-phosphate + NADPH + H+ <=> LysW-gamma-L-alpha-aminoadipate 6-semialdehyde + NADP+ + Orthophosphate (R09777, EC 1.2.1.103). Catalysed by [amino group carrier protein]-6-phospho-L-2-aminoadipate/5-phospho-L-glutamate reductase: YG5714_2107.
4. LysW-gamma-L-alpha-aminoadipate 6-semialdehyde <=> LysW-gamma-L-lysine. LysW-gamma-L-alpha-aminoadipate 6-semialdehyde + L-Glutamate <=> LysW-gamma-L-lysine + 2-Oxoglutarate (R09778, EC 2.6.1.118). Catalysed by [amino-group carrier protein]-gamma-(L-lysyl/L-ornithyl)-L-glutamate aminotransferase: YG5714_2102.
5. LysW-gamma-L-lysine <=> L-Lysine. LysW-gamma-L-lysine + H2O <=> L-Lysine + alpha-Aminoadipate carrier protein LysW (R09779, EC 3.5.1.130). Catalysed by [amino group carrier protein]-lysine/ornithine hydrolase: YG5714_2101.

## Pyrimidine ribonucleotide biosynthesis, UMP => UDP/UTP,CDP/CTP (module M00052, complete in this genome)
1. UMP <=> UDP. ATP + UMP <=> ADP + UDP (R00158, EC 2.7.4.22). Catalysed by uridylate kinase: YG5714_1232.
2. UDP <=> UTP. ATP + UDP <=> ADP + UTP (R00156, EC 2.7.4.6). Catalysed by nucleoside-diphosphate kinase: YG5714_1984.
3. UTP <=> CTP. ATP + UTP + Ammonia <=> ADP + Orthophosphate + CTP (R00571, EC 6.3.4.2). Catalysed by CTP synthase: YG5714_2054. Alternatively: ATP + UTP + L-Glutamine + H2O <=> ADP + Orthophosphate + CTP + L-Glutamate (R00573, EC 6.3.4.2). Catalysed by CTP synthase: YG5714_2054.
4. CTP <=> CDP. ATP + CDP <=> ADP + CTP (R00570, EC 2.7.4.6). Catalysed by nucleoside-diphosphate kinase: YG5714_1984.

## Non-phosphorylative Entner-Doudoroff pathway, gluconate/galactonate => glycerate (module M00309, complete in this genome)
1. D-Gluconic acid <=> 2-Dehydro-3-deoxy-D-gluconate. Reaction R01538 (YG5714_2288, YG5714_2823), as in step 1 of module M00633.
2. 2-Dehydro-3-deoxy-D-gluconate <=> D-Glyceraldehyde + Pyruvate (R08570, EC 4.1.2.55). Catalysed by 2-dehydro-3-deoxy-phosphogluconate/2-dehydro-3-deoxy-6-phosphogalactonate aldolase: YG5714_2289.
3. New starting compound: D-Galactonate <=> 2-Dehydro-3-deoxy-D-galactonate. Reaction R03033 (YG5714_2288, YG5714_2823), as in step 4 of module M00633.
4. 2-Dehydro-3-deoxy-D-galactonate <=> D-Glyceraldehyde + Pyruvate. 2-Dehydro-3-deoxy-D-galactonate <=> Pyruvate + D-Glyceraldehyde (R10616, EC 4.1.2.55). Catalysed by 2-dehydro-3-deoxy-phosphogluconate/2-dehydro-3-deoxy-6-phosphogalactonate aldolase: YG5714_2289.
5. D-Glyceraldehyde <=> D-Glycerate. D-Glyceraldehyde + H2O + Acceptor <=> D-Glycerate + Reduced acceptor (R10324, EC 1.2.99.8). Catalysed by glyceraldehyde dehydrogenase large subunit: YG5714_2849; glyceraldehyde dehydrogenase medium subunit: YG5714_2851; glyceraldehyde dehydrogenase small subunit: YG5714_2850.

## Ornithine biosynthesis, mediated by LysW, glutamate => ornithine (module M00763, complete in this genome)
1. L-Glutamate <=> LysW-L-glutamate. L-Glutamate + alpha-Aminoadipate carrier protein LysW + ATP <=> LysW-L-glutamate + ADP + Orthophosphate (R10929, EC 6.3.2.60). Catalysed by glutamate---[amino group carrier protein] ligase: YG5714_1496.
2. LysW-L-glutamate <=> LysW-L-glutamyl 5-phosphate. LysW-L-glutamate + ATP <=> LysW-L-glutamyl 5-phosphate + ADP (R10930, EC 2.7.2.19). Catalysed by [amino group carrier protein]-L-2-aminoadipate/L-glutamate 6-kinase: YG5714_2106.
3. LysW-L-glutamyl 5-phosphate <=> LysW-L-glutamate 5-semialdehyde. LysW-L-glutamyl 5-phosphate + NADPH + H+ <=> LysW-L-glutamate 5-semialdehyde + NADP+ + Orthophosphate (R10931, EC 1.2.1.106). Catalysed by [amino group carrier protein]-6-phospho-L-2-aminoadipate/5-phospho-L-glutamate reductase: YG5714_2107.
4. LysW-L-glutamate 5-semialdehyde <=> LysW-L-ornithine. LysW-L-glutamate 5-semialdehyde + L-Glutamate <=> LysW-L-ornithine + 2-Oxoglutarate (R10932, EC 2.6.1.-). Catalysed by [amino-group carrier protein]-gamma-(L-lysyl/L-ornithyl)-L-glutamate aminotransferase: YG5714_2102.
5. LysW-L-ornithine <=> L-Ornithine. LysW-L-ornithine + H2O <=> L-Ornithine + alpha-Aminoadipate carrier protein LysW (R10933, EC 3.5.1.132). Catalysed by [amino group carrier protein]-lysine/ornithine hydrolase: YG5714_2101.

## Molybdenum cofactor biosynthesis, GTP => molybdenum cofactor (module M00880, complete in this genome)
1. GTP <=> (8S)-3',8-Cyclo-7,8-dihydroguanosine 5'-triphosphate. GTP + S-Adenosyl-L-methionine + Reduced acceptor <=> (8S)-3',8-Cyclo-7,8-dihydroguanosine 5'-triphosphate + 5'-Deoxyadenosine + L-Methionine + Acceptor (R09394, EC 4.1.99.22). Catalysed by GTP 3',8-cyclase: YG5714_1857.
2. (8S)-3',8-Cyclo-7,8-dihydroguanosine 5'-triphosphate <=> Precursor Z. (8S)-3',8-Cyclo-7,8-dihydroguanosine 5'-triphosphate + H2O <=> Precursor Z + Diphosphate (R11372, EC 4.6.1.17). Catalysed by cyclic pyranopterin monophosphate synthase: YG5714_1366.
3. Precursor Z <=> Molybdopterin. Precursor Z + 2 Thiocarboxy-[sulfur-carrier protein] <=> Molybdopterin + 2 Sulfur-carrier protein (R09395, EC 2.8.1.12). Catalysed by MoaE-MoaD fusion protein: YG5714_0190.
4. Molybdopterin <=> Adenylated molybdopterin. ATP + Molybdopterin <=> Diphosphate + Adenylated molybdopterin (R09726, EC 2.7.7.75). Catalysed by molybdopterin adenylyltransferase: YG5714_2223.
5. Adenylated molybdopterin <=> Molybdoenzyme molybdenum cofactor. Adenylated molybdopterin + Molybdate <=> Molybdoenzyme molybdenum cofactor + AMP + H2O (R09735, EC 2.10.1.1). Catalysed by molybdopterin molybdotransferase: YG5714_1466.

## Adenine ribonucleotide biosynthesis, IMP => ADP,ATP (module M00049, complete in this genome)
1. IMP <=> N6-(1,2-Dicarboxyethyl)-AMP. GTP + IMP + L-Aspartate <=> GDP + Orthophosphate + N6-(1,2-Dicarboxyethyl)-AMP (R01135, EC 6.3.4.4). Catalysed by adenylosuccinate synthase: YG5714_1972.
2. N6-(1,2-Dicarboxyethyl)-AMP <=> AMP. N6-(1,2-Dicarboxyethyl)-AMP <=> Fumarate + AMP (R01083, EC 4.3.2.2). Catalysed by adenylosuccinate lyase: YG5714_1975.
3. AMP <=> ADP. ATP + AMP <=> 2 ADP (R00127, EC 2.7.4.3). Catalysed by adenylate kinase: YG5714_1439; adenylate kinase: YG5714_1736.
4. ADP <=> ATP. ATP + NDP <=> ADP + Nucleoside triphosphate (R00331, EC 2.7.4.6). Catalysed by nucleoside-diphosphate kinase: YG5714_1984.

## Glycine cleavage system (module M00621, complete in this genome)
1. Glycine + Lipoylprotein <=> [Protein]-S8-aminomethyldihydrolipoyllysine + CO2 (R03425, EC 1.4.4.2). Catalysed by glycine cleavage system P protein (glycine dehydrogenase) subunit 1: YG5714_1297; glycine cleavage system P protein (glycine dehydrogenase) subunit 2: YG5714_1298.
2. [Protein]-S8-aminomethyldihydrolipoyllysine + Tetrahydrofolate <=> Dihydrolipoylprotein + 5,10-Methylenetetrahydrofolate + Ammonia (R04125, EC 2.1.2.10). Catalysed by glycine cleavage system T protein (aminomethyltransferase): YG5714_1296.
3. Dihydrolipoylprotein <=> Lipoylprotein. Dihydrolipoylprotein + NAD+ <=> Lipoylprotein + NADH + H+ (R03815, EC 1.8.1.4). Catalysed by dihydrolipoyl dehydrogenase: YG5714_0803, YG5714_1101, YG5714_2924.
